Xylene degradation in Desulfomonile tiedjei (strain ATCC 49306 / DSM 6799 / DCB-1)
Subsystem of Path2Models BMID000000142679, a genome-scale metabolic model of Desulfomonile tiedjei (strain ATCC 49306 / DSM 6799 / DCB-1). It holds 4 reactions and 2 genes.
The model assigns no subsystems; reactions are grouped by the KEGG pathway of their KEGG reaction, so a group may be only a fragment of its pathway. Arrows are two-way because the pipeline did not curate directions.

1. 4-Methylbenzyl alcohol:NAD+ oxidoreductase, EC 1.1.1.90
   H(+) + NADH(2-) + p-tolualdehyde <-> 4-methylbenzyl alcohol + NAD(+)  (intracellular)
   Genes: Desti_0440

2. R05347, EC 1.1.1.90
   H(+) + NADH(2-) + m-tolualdehyde <-> 3-methylbenzyl alcohol + NAD(+)  (intracellular)
   Genes: Desti_0440

3. R05348, EC 1.1.1.90
   H(+) + NADH(2-) + o-tolualdehyde <-> 2-Methylbenzyl alcohol + NAD(+)  (intracellular)
   Genes: Desti_0440

4. 2-Hydroxy-5-methyl-cis,cis-muconate 2-Oxo-5-methyl-cis-muconate isomerase, EC 5.3.2.-
   2-Hydroxy-5-methyl-cis,cis-muconate <-> 5-methyl-2-oxo-3-hexene-1,6-dioate  (intracellular)
   Genes: Desti_1962